# Carbon metabolism - Candidatus Arthromitus sp. SFB-mouse-NL
KEGG pathway aso01200
Organism: Candidatus Arthromitus sp. SFB-mouse-NL (Prokaryotes > Bacteria > Clostridia > Neoarthromitus)
Genes are placed on KEGG's reference pathway by orthology. The organism may not use every step.
Class: Pathway map

Glycolysis (Embden-Meyerhof pathway), glucose => pyruvate (module M00001, complete in this genome):
Step 1: alpha-D-Glucose => alpha-D-Glucose 6-phosphate. ATP + alpha-D-Glucose <=> ADP + alpha-D-Glucose 6-phosphate (R01786, EC 2.7.1.2). Catalysed by glucokinase: SFBmNL_00307, SFBmNL_00862.
Step 2: alpha-D-Glucose 6-phosphate <=> D-Fructose 6-phosphate (R13199, EC 5.3.1.9). Catalysed by glucose-6-phosphate isomerase: pgi (SFBmNL_01157).
Step 3: D-Fructose 6-phosphate => D-Fructose 1,6-bisphosphate. ATP + D-Fructose 6-phosphate <=> ADP + D-Fructose 1,6-bisphosphate (R00756, EC 2.7.1.11). Catalysed by 6-phosphofructokinase 1: pfkA1 (SFBmNL_00099); ATP-dependent phosphofructokinase / diphosphate-dependent phosphofructokinase: pfkA2 (SFBmNL_01301).
Step 4: D-Fructose 1,6-bisphosphate <=> Glycerone phosphate + D-Glyceraldehyde 3-phosphate (R01068, EC 4.1.2.13). Catalysed by fructose-bisphosphate aldolase, class II: fba (SFBmNL_01385).
Step 5: Glycerone phosphate <=> D-Glyceraldehyde 3-phosphate. D-Glyceraldehyde 3-phosphate <=> Glycerone phosphate (R01015, EC 5.3.1.1). Catalysed by triosephosphate isomerase (TIM): tpiA (SFBmNL_00207).
Step 6: D-Glyceraldehyde 3-phosphate <=> 3-Phospho-D-glyceroyl phosphate. D-Glyceraldehyde 3-phosphate + Orthophosphate + NAD+ <=> 3-Phospho-D-glyceroyl phosphate + NADH + H+ (R01061, EC 1.2.1.12). Catalysed by glyceraldehyde 3-phosphate dehydrogenase (phosphorylating): gap (SFBmNL_00205).
Step 7: 3-Phospho-D-glyceroyl phosphate <=> 3-Phospho-D-glycerate. ATP + 3-Phospho-D-glycerate <=> ADP + 3-Phospho-D-glyceroyl phosphate (R01512, EC 2.7.2.3). Catalysed by phosphoglycerate kinase: pgk (SFBmNL_00206).
Step 8: 3-Phospho-D-glycerate <=> 2-Phospho-D-glycerate. 2-Phospho-D-glycerate <=> 3-Phospho-D-glycerate (R01518, EC 5.4.2.12). Catalysed by 2,3-bisphosphoglycerate-independent phosphoglycerate mutase: gpmI (SFBmNL_00208).
Step 9: 2-Phospho-D-glycerate <=> Phosphoenolpyruvate. 2-Phospho-D-glycerate <=> Phosphoenolpyruvate + H2O (R00658, EC 4.2.1.11). Catalysed by enolase 1/2/3: eno (SFBmNL_00209).
Step 10: Phosphoenolpyruvate => Pyruvate. ATP + Pyruvate <=> ADP + Phosphoenolpyruvate (R00200, EC 2.7.1.40). Catalysed by pyruvate kinase: pyk (SFBmNL_00100).

Phosphate acetyltransferase-acetate kinase pathway, acetyl-CoA => acetate (module M00579, complete in this genome):
Step 1: Acetyl-CoA <=> Acetyl phosphate. Acetyl-CoA + Orthophosphate <=> CoA + Acetyl phosphate (R00230, EC 2.3.1.8). Catalysed by phosphate acetyltransferase: pta (SFBmNL_00665).
Step 2: Acetyl phosphate <=> Acetate. ATP + Acetate <=> ADP + Acetyl phosphate (R00315, EC 2.7.2.1). Catalysed by acetate kinase: ackA (SFBmNL_00666).

Pentose phosphate pathway (Pentose phosphate cycle) (module M00004, partly present):
Step 1: beta-D-Glucose 6-phosphate => D-Glucono-1,5-lactone 6-phosphate. beta-D-Glucose 6-phosphate + NADP+ <=> D-Glucono-1,5-lactone 6-phosphate + NADPH + H+ (R02736, EC 1.1.1.363, 1.1.1.49). Catalysed by glucose-6-phosphate 1-dehydrogenase: zwf (SFBmNL_00431). Alternatively: beta-D-Glucose 6-phosphate + NAD+ <=> D-Glucono-1,5-lactone 6-phosphate + NADH + H+ (R10907, EC 1.1.1.363). Catalysed by glucose-6-phosphate 1-dehydrogenase: zwf.
Step 2: D-Glucono-1,5-lactone 6-phosphate => 6-Phospho-D-gluconate. Reaction R02035. No gene is listed for this step.
Step 3: 6-Phospho-D-gluconate => D-Ribulose 5-phosphate. 6-Phospho-D-gluconate + NADP+ <=> D-Ribulose 5-phosphate + CO2 + NADPH + H+ (R01528, EC 1.1.1.44). Catalysed by 6-phosphogluconate dehydrogenase: gnd (SFBmNL_00430). Alternatively: 6-Phospho-D-gluconate + NAD+ <=> D-Ribulose 5-phosphate + CO2 + NADH + H+ (R10221, EC 1.1.1.343). Catalysed by 6-phosphogluconate dehydrogenase: gnd.
Step 4: D-Ribulose 5-phosphate <=> D-Xylulose 5-phosphate (R01529, EC 5.1.3.1). Catalysed by ribulose-phosphate 3-epimerase: SFBmNL_00350.
Step 5: From the product of step 3: D-Ribulose 5-phosphate <=> D-Ribose 5-phosphate. D-Ribose 5-phosphate <=> D-Ribulose 5-phosphate (R01056, EC 5.3.1.6). Catalysed by ribose 5-phosphate isomerase B: rpiB (SFBmNL_00632).
Step 6: D-Ribose 5-phosphate + D-Xylulose 5-phosphate <=> Sedoheptulose 7-phosphate + D-Glyceraldehyde 3-phosphate. Sedoheptulose 7-phosphate + D-Glyceraldehyde 3-phosphate <=> D-Ribose 5-phosphate + D-Xylulose 5-phosphate (R01641, EC 2.2.1.1). Catalysed by transketolase: SFBmNL_01606, SFBmNL_01607.
Step 7: Sedoheptulose 7-phosphate + D-Glyceraldehyde 3-phosphate <=> D-Erythrose 4-phosphate + D-Fructose 6-phosphate. Reaction R08575. No gene is listed for this step.
Step 8: D-Erythrose 4-phosphate + D-Xylulose 5-phosphate <=> D-Fructose 6-phosphate + D-Glyceraldehyde 3-phosphate. D-Fructose 6-phosphate + D-Glyceraldehyde 3-phosphate <=> D-Erythrose 4-phosphate + D-Xylulose 5-phosphate (R01067, EC 2.2.1.1). Catalysed by transketolase: SFBmNL_01606, SFBmNL_01607.
Step 9: D-Fructose 6-phosphate <=> alpha-D-Glucose 6-phosphate. Reaction R13199 (pgi), as in step 2 of module M00001.
Step 10: alpha-D-Glucose 6-phosphate <=> beta-D-Glucose 6-phosphate (R02739, EC 5.3.1.9). Catalysed by glucose-6-phosphate isomerase: pgi.

Further reactions:
  Acetyl-CoA => Malonyl-CoA. ATP + Acetyl-CoA + HCO3- <=> ADP + Orthophosphate + Malonyl-CoA (R00742, EC 6.4.1.2). Catalysed by acetyl-CoA carboxylase, biotin carboxylase subunit: accC (SFBmNL_00919); acetyl-CoA carboxylase carboxyl transferase subunit alpha: accA (SFBmNL_00917); acetyl-CoA carboxylase carboxyl transferase subunit beta: accD (SFBmNL_00918); acetyl-CoA carboxylase biotin carboxyl carrier protein: accB (SFBmNL_00921).
  Acetyl-CoA <=> Pyruvate. 2 Reduced ferredoxin + Acetyl-CoA + CO2 + 2 H+ <=> 2 Oxidized ferredoxin + Pyruvate + CoA (R01196, EC 1.2.7.1, 1.2.7.11). Catalysed by 2-oxoglutarate/2-oxoacid ferredoxin oxidoreductase subunit alpha: SFBmNL_01422; 2-oxoglutarate/2-oxoacid ferredoxin oxidoreductase subunit beta: SFBmNL_01421; pyruvate-ferredoxin/flavodoxin oxidoreductase: nifJ (SFBmNL_00595).
  D-Erythrose 4-phosphate + Glycerone phosphate => Sedoheptulose 1,7-bisphosphate. Sedoheptulose 1,7-bisphosphate <=> Glycerone phosphate + D-Erythrose 4-phosphate (R01829, EC 4.1.2.13). Catalysed by fructose-bisphosphate aldolase, class II: fba.
  Acetyl-CoA <=> Pyruvate. Pyruvate + CoA + Oxidized flavodoxin <=> Acetyl-CoA + CO2 + Reduced flavodoxin (R10866, EC 1.2.8.1). Catalysed by pyruvate-ferredoxin/flavodoxin oxidoreductase: nifJ.
  Pyruvate => Phosphoenolpyruvate. ATP + Pyruvate + Orthophosphate <=> AMP + Phosphoenolpyruvate + Diphosphate (R00206, EC 2.7.9.1). Catalysed by pyruvate, orthophosphate dikinase: ppdK (SFBmNL_00572).
  Succinyl-CoA <=> 2-Oxoglutarate. 2 Reduced ferredoxin + Succinyl-CoA + CO2 + 2 H+ <=> 2 Oxidized ferredoxin + 2-Oxoglutarate + CoA (R01197, EC 1.2.7.11, 1.2.7.3). Catalysed by 2-oxoglutarate/2-oxoacid ferredoxin oxidoreductase subunit alpha: SFBmNL_01422; 2-oxoglutarate/2-oxoacid ferredoxin oxidoreductase subunit beta: SFBmNL_01421; 2-oxoglutarate ferredoxin oxidoreductase subunit delta: SFBmNL_01423; 2-oxoglutarate ferredoxin oxidoreductase subunit gamma: SFBmNL_01420.
  Hydrogen peroxide => Oxygen. 2 Hydrogen peroxide <=> Oxygen + 2 H2O (R00009, EC 1.11.1.6). Catalysed by catalase: katA (SFBmNL_01237).
  Glycine => L-Serine. 5,10-Methylenetetrahydrofolate + Glycine + H2O <=> Tetrahydrofolate + L-Serine (R00945, EC 2.1.2.1). Catalysed by glycine hydroxymethyltransferase: glyA (SFBmNL_00926).
  Hydroxypyruvate => D-Glycerate. D-Glycerate + NAD+ <=> Hydroxypyruvate + NADH + H+ (R01388, EC 1.1.1.29). Catalysed by glycerate dehydrogenase: SFBmNL_01115.
  10-Formyltetrahydrofolate => 5,10-Methenyltetrahydrofolate. 5,10-Methenyltetrahydrofolate + H2O <=> 10-Formyltetrahydrofolate + H+ (R01655, EC 3.5.4.9). Catalysed by methylenetetrahydrofolate dehydrogenase (NADP+) / methenyltetrahydrofolate cyclohydrolase: folD (SFBmNL_00952).
  5,10-Methenyltetrahydrofolate => 5,10-Methylenetetrahydrofolate. 5,10-Methylenetetrahydrofolate + NADP+ <=> 5,10-Methenyltetrahydrofolate + NADPH (R01220, EC 1.5.1.5). Catalysed by methylenetetrahydrofolate dehydrogenase (NADP+) / methenyltetrahydrofolate cyclohydrolase: folD.
  D-Ribose 5-phosphate <=> 5-Phospho-alpha-D-ribose 1-diphosphate. ATP + D-Ribose 5-phosphate <=> AMP + 5-Phospho-alpha-D-ribose 1-diphosphate (R01049, EC 2.7.6.1). Catalysed by ribose-phosphate pyrophosphokinase: prsA (SFBmNL_01589).
  alpha-D-Glucose 6-phosphate <=> beta-D-Fructose 6-phosphate (R02740, EC 5.3.1.9). Catalysed by glucose-6-phosphate isomerase: pgi.

Modules complete in this genome:
  Glycolysis, core module involving three-carbon compounds (M00002)
  PRPP biosynthesis, ribose-5P => PRPP (M00005)
  Glycolysis (Embden-Meyerhof pathway), glucose => pyruvate (M00001)
  Phosphate acetyltransferase-acetate kinase pathway, acetyl-CoA => acetate (M00579)
  Pyruvate oxidation, pyruvate => acetyl-CoA (M00307)
